One subsystem of 1316408.3 (emmamglass/PATHGENN), a genome-scale metabolic model of Streptococcus sp. HSISM1: 11 reactions and 7 genes.
The model file names no subsystems; reactions are grouped by the subsystem or pathway that their identifiers have in BiGG, VMH, KEGG or MetaCyc, so a group may be only a fragment of its pathway.
The model names genes by KEGG entries, such as scp:HMPREF0833_11227. These are probably homologs, not this organism's own genes.

- Mevalonic acid + 2 NAD + CoA <=> HMG-CoA + 2 NADH + 2 H+ in the cytosol. Hydroxymethylglutaryl-Coa Reductase (EC 1.1.1.88), encoded by scp:HMPREF0833_11227.
- 1-Hydroxy-2-methyl-2-butenyl 4-diphosphate + NADH + H+ => H2O + NAD + DMAPP in the cytosol. (E)-4-hydroxy-3-methylbut-2-en-1-yl diphosphate reductase (EC 1.17.1.2), encoded by sth:STH1670.
- DMAPP + Isopentenyldiphosphate => PPi + H+ + Geranyldiphosphate in the cytosol. (2E,6E)-farnesyl diphosphate synthetase (EC 2.5.1.1), encoded by scf:Spaf_0609.
- Isopentenyldiphosphate + Geranyldiphosphate => Farnesyldiphosphate + PPi + H+ in the cytosol. (2E,6E)-farnesyl diphosphate synthase (EC 2.5.1.10), encoded by scf:Spaf_0609.
- Isopentenyldiphosphate + Farnesyldiphosphate => Geranylgeranyl diphosphate + PPi + H+ in the cytosol. Trans,Trans-Farnesyl-Diphosphate:Isopentenyl-Diphosphate Farnesyltranstransferase (EC 2.5.1.29), encoded by scf:Spaf_0609.
- Isopentenyldiphosphate <=> DMAPP in the cytosol. Isopentenylpyrophosphate Isomerase (EC 5.3.3.2), encoded by scp:HMPREF0833_11231.
- NADPH + H+ + 1-Hydroxy-2-methyl-2-butenyl 4-diphosphate => H2O + NADP + Isopentenyldiphosphate in the cytosol. (E)-4-hydroxy-3-methylbut-2-en-1-yl diphosphate reductase (EC 1.17.1.2), encoded by sth:STH1670.
- trans,trans,cis-Geranylgeranyl diphosphate + 7 Isopentenyldiphosphate => Bactoprenyl diphosphate + 7 PPi + 7 H+ in the cytosol. Di-Trans,Poly-Cis-Decaprenyl-Diphosphate:Isopentenyl-Diphosphate (EC 2.5.1.31), encoded by scp:HMPREF0833_11751.
- ATP + Mevalonic acid => 5-phosphomevalonate + ADP + H+ in the cytosol. ATP:(R)-mevalonate 5-phosphotransferase (EC 2.7.1.36), no gene assigned.
- 5-phosphomevalonate + ATP + H+ <=> 5-diphosphomevalonate + ADP in the cytosol. Atp:(R)-5-Phosphomevalonate Phosphotransferase (EC 2.7.4.2), encoded by scf:Spaf_1826.
- 5-diphosphomevalonate + ATP => Isopentenyldiphosphate + ADP + Phosphate + CO2 in the cytosol. Atp:(R)-5-Diphosphomevalonate Carboxy-Lyase (Adding Atp; Isopentenyl-Diphosphate-Forming) (EC 4.1.1.33), encoded by scf:Spaf_1827.

Subsystem: Terpenoid backbone biosynthesis